Glycosphingolipid metabolism in Homo sapiens
Subsystem of blankName (QuantitativeBiology/ai-hackathon-humangem), a genome-scale metabolic model of Homo sapiens. It holds 25 reactions and 75 genes.

1. D-Glucosyl-N-acylsphingosine glucohydrolase (MAR00787), EC 3.2.1.45
   glucosylceramide pool + H2O -> ceramide pool + glucose  (lysosome)
   Genes: GBA1 or SAPCD1

2. 3beta-Hydroxyandrost-5-en-17-one 3-sulfate sulfohydrolase (MAR00794), EC 3.1.6.2
   dehydroepiandrosterone sulfate + H2O -> dehydroepiandrosterone + H+ + sulfate  (cytosol)
   Genes: STS

3. Sphingomyelin cholinephosphohydrolase (MAR00797), EC 3.1.4.12
   H2O + SM pool -> ceramide pool + H+ + phosphocholine  (lysosome)
   Genes: SMPD3 or SMPD2 or SMPD4 or SMPD1 or ENPP7

4. MAR00808, EC 3.2.1.52
   globoside + H2O -> globotriaosylceramide + N-acetylgalactosamine  (lysosome)
   Genes: HEXB or HEXD or HEXA

5. MAR00804, EC 3.2.1.52
   globotriaosylceramide + H2O -> galactose + LacCer pool  (lysosome)
   Genes: HEXB or HEXD or HEXA

6. MAR00832, EC 3.2.1.23
   GM1 + H2O -> galactose + GM2  (lysosome)
   Genes: LCT and GLB1L and GLB1 and TMPPE

7. MAR00835
   GM2 + GM2A -> GM2A-GM2  (lysosome)
   Genes: GM2A

8. MAR00836, EC 3.2.1.52
   GM2A-GM2 + H2O -> GM2A + GM3 + N-acetylgalactosamine  (lysosome)
   Genes: HEXB or HEXD or HEXA

9. MAR00826, EC 3.2.1.18
   GM3 + H2O -> LacCer pool + N-acetylneuraminate  (lysosome)
   Genes: NEU2 or NEU3 or NEU4 or NEU1

10. Acylneuraminyl hydrolase (MAR00834), EC 3.2.1.18
   H2O + GM4 -> D-galactosyl-N-acylsphingosine + H+ + N-acetylneuraminate  (lysosome)
   Genes: NEU2 or TICRR or NEU3 or NEU4 or NEU1

11. 3'-Phosphoadenylylsulfate:galactosylceramide 3'-sulfotransferase (MAR00792), EC 2.8.2.11
   D-galactosyl-N-acylsphingosine + PAPS -> H+ + PAP + sulfatide  (lysosome)
   Genes: GAL3ST1

12. Sulfatide sulfohydrolase (MAR00790), EC 3.1.6.8
   H2O + sulfatide -> D-galactosyl-N-acylsphingosine + H+ + sulfate  (lysosome)
   Genes: ARSD or ARSA or ARSL

13. MAR00793, EC 3.2.1.46
   D-galactosyl-N-acylsphingosine + H2O -> ceramide pool + glucose  (lysosome)
   Genes: GALC

14. MAR00914, EC 3.2.1.46
   H2O + psychosine -> galactose + sphingosine  (lysosome)
   Genes: GALC
   Evidence: PMID 8281145

15. 3'-Phosphoadenylylsulfate:galactosylsphingosine sulfotransferase (MAR00915), EC 2.8.2.11
   PAPS + psychosine <-> H+ + PAP + psychosine sulfate  (cytosol)
   Genes: GAL3ST1
   Evidence: PMID 1330860, 1330860, 1330860, 1330860

16. UDP-alpha-D-galactose:N-acylsphingosine D-galactosyltransferase (MAR00919), EC 2.4.1.45
   ceramide pool + UDP-galactose -> D-galactosyl-N-acylsphingosine + H+ + UDP  (cytosol)
   Genes: UGT8
   Evidence: PMID 9125199, 423891, 423891, 423891, 9125199, 9125199

17. MAR00924, EC 2.4.1.-
   D-galactosyl-N-acylsphingosine + UDP-galactose -> digalactosylceramide + H+ + UDP  (cytosol)
   Genes: GLT8D1 or B4GALT7 or PIGV or PIGB or POMGNT1 or B4GALT1 or UGGT2 or GALNT7 or B4GALT2 or A4GNT or B4GALT6 or PIGZ or GLT8D2 or B4GALT4 or GCNT7 or STT3A or UGGT1 or B4GALNT3 or PIGM or OGT or GBGT1 or B3GNT7 or B4GALT5 or B4GALT3 or B3GALT2 or B3GALNT2 or STT3B or B4GALNT2 or MGAT5B or B3GNT2 or B3GALT1 or FUT9 or POFUT3 or QTGAL or B3GNT4 or B3GNT5 or B3GNT8 or B3GNT3 or FUT7 or B4GALNT4 or B3GALT5 or B3GLCT or FUT4 or POFUT4 or B3GNT6 or GLT6D1 or B3GNT9 or ALG1L2
   Evidence: PMID 7930586, 7930586, 7930586

18. UDP-alpha-D-galactose:N-acylsphingosine D-galactosyltransferase (MAR00920), EC 2.4.1.45
   ceramide pool + UDP-galactose -> D-galactosyl-N-acylsphingosine + H+ + UDP  (Golgi apparatus)
   Genes: UGT8
   Evidence: PMID 9125199, 423891, 423891, 423891, 9125199, 9125199

19. MAR00925, EC 2.4.1.-
   D-galactosyl-N-acylsphingosine + UDP-galactose -> digalactosylceramide + H+ + UDP  (Golgi apparatus)
   Genes: GLT8D1 or B4GALT7 or PIGV or PIGB or POMGNT1 or B4GALT1 or UGGT2 or GALNT7 or B4GALT2 or A4GNT or B4GALT6 or PIGZ or GLT8D2 or B4GALT4 or GCNT7 or STT3A or UGGT1 or B4GALNT3 or PIGM or OGT or GBGT1 or B3GNT7 or B4GALT5 or B4GALT3 or B3GALT2 or B3GALNT2 or STT3B or B4GALNT2 or MGAT5B or B3GNT2 or B3GALT1 or FUT9 or POFUT3 or QTGAL or B3GNT4 or B3GNT5 or B3GNT8 or B3GNT3 or FUT7 or B4GALNT4 or B3GALT5 or B3GLCT or FUT4 or POFUT4 or B3GNT6 or GLT6D1 or B3GNT9 or ALG1L2
   Evidence: PMID 7930586, 7930586, 7930586

20. UDP-alpha-D-galactose:N-acylsphingosine D-galactosyltransferase (MAR00921), EC 2.4.1.45
   ceramide pool + UDP-galactose -> D-galactosyl-N-acylsphingosine + H+ + UDP  (endoplasmic reticulum)
   Genes: UGT8
   Evidence: PMID 9125199, 423891, 423891, 423891, 9125199, 9125199

21. UDP-alpha-D-galactose:beta-D-glucosyl-(1<->1)-ceramide 4-beta-D-galactosyltransferase (MAR00926), EC 2.4.1.-
   glucosylceramide pool + UDP-galactose -> H+ + LacCer pool + UDP  (cytosol)
   Genes: GLT8D1 or B4GALT7 or PIGV or PIGB or POMGNT1 or B4GALT1 or UGGT2 or GALNT7 or B4GALT2 or A4GNT or B4GALT6 or PIGZ or GLT8D2 or B4GALT4 or GCNT7 or STT3A or UGGT1 or B4GALNT3 or PIGM or OGT or GBGT1 or B3GNT7 or B4GALT5 or B4GALT3 or B3GALT2 or B3GALNT2 or STT3B or B4GALNT2 or MGAT5B or B3GNT2 or B3GALT1 or FUT9 or POFUT3 or QTGAL or B3GNT4 or B3GNT5 or B3GNT8 or B3GNT3 or FUT7 or B4GALNT4 or B3GALT5 or B3GLCT or FUT4 or POFUT4 or B3GNT6 or GLT6D1 or B3GNT9 or ALG1L2
   Evidence: PMID 11172001, 11172001, 11172001

22. N-Acylsphingosine Galactosyltransferase (MAR03248), EC 2.4.1.47
   UDP-galactose + ceramide pool -> H+ + UDP + D-galactosyl-N-acylsphingosine  (extracellular)
   Evidence: PMID 423891, 9125199

23. N-Acylsphingosine Galactosyltransferase (MAR03249), EC 2.4.1.47
   UDP-galactose + ceramide pool -> H+ + UDP + D-galactosyl-N-acylsphingosine  (nucleus)
   Evidence: PMID 423891, 9125199

24. Galactosylceramide Sulfotransferase (MAR03251), EC 2.8.2.11
   PAPS + psychosine -> H+ + PAP + psychosine sulfate  (Golgi apparatus)
   Genes: GAL3ST1
   Evidence: PMID 1330860

25. Galactosylceramide Sulfotransferase (MAR03253), EC 2.8.2.11
   PAPS + Galactosyl Glucosyl Ceramide -> PAP + lactosylceramide sulfate  (Golgi apparatus)
   Genes: GAL3ST1
   Evidence: PMID 1330860